One subsystem of Genome-scale model of Yarrowia lipolytica W29 (yhong075-sketch/iyali26_gem), a genome-scale metabolic model of Yarrowia lipolytica: 26 reactions and 27 genes.

1. alanyl-tRNA synthetase, EC 6.1.1.7
   L-alanine + ATP + tRNA(Ala) → AMP + diphosphate + Ala-tRNA(Ala)  (cytoplasm)
   Genes: YALI1_B05571g [YALI1B05571g]
   MetaNetX MNXR115678

2. arginyl-tRNA synthetase, EC 6.1.1.19
   ATP + L-arginine + tRNA(Arg) → AMP + diphosphate + Arg-tRNA(Arg)  (cytoplasm)
   Genes: YALI1_E21345g [YALI1E21345g]
   MetaNetX MNXR153017

3. arginyl-tRNA synthetase, EC 6.1.1.19
   ATP + L-arginine + tRNA(Arg), mitchondrial → AMP + diphosphate + Arg-tRNA(Arg)  (mitochondria)
   Genes: YALI1_E21345g [YALI1E21345g]
   MetaNetX MNXR153017

4. Asparaginyl-tRNA synthetase, EC 6.1.1.22
   ATP + L-asparagine + tRNA(Asn) → AMP + diphosphate + Asn-tRNA(Asn)  (cytoplasm)
   Genes: YALI1_E05907g [YALI1E05907g]
   MetaNetX MNXR153027

5. asparaginyl-tRNA synthetase, miotchondrial, EC 6.1.1.22
   ATP + L-asparagine + tRNA(Asn), mitchondrial → AMP + diphosphate + Asn-tRNA(Asn)  (mitochondria)
   Genes: YALI1_E05833g [YALI1E05833g]
   MetaNetX MNXR153029

6. Aspartyl-tRNA synthetase, EC 6.1.1.12
   ATP + L-aspartate + tRNA(Asp) → AMP + diphosphate + Asp-tRNA(Asp)  (cytoplasm)
   Genes: YALI1_D28087g [YALI1D28087g]
   MetaNetX MNXR115727

7. Aspartyl-tRNA synthetase, EC 6.1.1.12, 6.1.1.23
   ATP + L-aspartate + tRNA(Asp), mitchondrial → AMP + diphosphate + Asp-tRNA(Asp)  (mitochondria)
   Genes: YALI1_F33819g [YALI1F33819g]
   MetaNetX MNXR115727

8. cysteinyl-tRNA synthetase, EC 6.1.1.16
   ATP + L-cysteine + tRNA(Cys) → AMP + diphosphate + Cys-tRNA(Cys)  (cytoplasm)
   Genes: YALI1_D18577g [YALI1D18577g]
   MetaNetX MNXR153294

9. glutaminyl-tRNA synthetase, EC 6.1.1.18
   L-glutamine + ATP + tRNA(Gln) → AMP + diphosphate + Gln-tRNA(Gln)  (cytoplasm)
   Genes: YALI1_C04882g [YALI1C04882g]
   MetaNetX MNXR137259

10. glutamyl-tRNA synthetase, EC 6.1.1.17
   L-glutamate + ATP + tRNA(Glu) → AMP + diphosphate + Glu-tRNA(Glu)  (cytoplasm)
   Genes: YALI1_E33633g [YALI1E33633g]
   MetaNetX MNXR145080

11. glutamyl-tRNA synthetase, EC 6.1.1.17
   L-glutamate + ATP + tRNA(Glu), mitchondrial → AMP + diphosphate + Glu-tRNA(Glu)  (mitochondria)
   Genes: YALI1_E21230g [YALI1E21230g]
   MetaNetX MNXR145080

12. glycyl-tRNA synthetase, EC 6.1.1.14
   ATP + L-glycine + tRNA(Gly) → AMP + diphosphate + Gly-tRNA(Gly)  (cytoplasm)
   Genes: YALI1_E17574g [YALI1E17574g]
   MetaNetX MNXR145096

13. histidyl-tRNA synthetase, EC 6.1.1.21
   ATP + L-histidine + tRNA(His) → AMP + diphosphate + His-tRNA(His)  (cytoplasm)
   Genes: YALI1_E16068g [YALI1E16068g]
   MetaNetX MNXR115961

14. histidyl-tRNA synthetase, EC 6.1.1.21
   ATP + L-histidine + tRNA(His), mitchondrial → AMP + diphosphate + His-tRNA(His)  (mitochondria)
   Genes: YALI1_E16068g [YALI1E16068g]
   MetaNetX MNXR115961

15. lysyl-tRNA synthetase, EC 6.1.1.6
   ATP + L-lysine + tRNA(Lys) → AMP + diphosphate + Lys-tRNA(Lys)  (cytoplasm)
   Genes: YALI1_F21769g [YALI1F21769g]
   MetaNetX MNXR145482

16. lysyl-tRNA synthetase, EC 6.1.1.6
   ATP + L-lysine + tRNA(Lys), mitchondrial → AMP + diphosphate + Lys-tRNA(Lys)  (mitochondria)
   Genes: YALI1_D30570g [YALI1D30570g]
   MetaNetX MNXR145482

17. methionyl-tRNA synthetase, EC 6.1.1.10
   L-methionine + ATP + tRNA(Met) → AMP + diphosphate + Met-tRNA(Met)  (cytoplasm)
   Genes: YALI1_F37354g [YALI1F37354g]
   MetaNetX MNXR145597

18. methionyl-tRNA synthetase, EC 6.1.1.10
   ATP + L-methionine + tRNA(Met), mitchondrial → AMP + diphosphate + Met-tRNA(Met)  (mitochondria)
   Genes: YALI1_D04566g [YALI1D04566g]
   MetaNetX MNXR145597

19. phenylalanyl-tRNA synthetase, EC 6.1.1.20
   ATP + L-phenylalanine + tRNA(Phe) → AMP + diphosphate + Phe-tRNA(Phe)  (cytoplasm)
   Genes: COBRAProtein554 [YALI1E27144g] and YALI1_D20473g [YALI1D20473g]
   MetaNetX MNXR145998

20. phenylalanyl-tRNA synthetase, EC 6.1.1.20
   ATP + L-phenylalanine + tRNA(Phe), mitchondrial → AMP + diphosphate + Phe-tRNA(Phe)  (mitochondria)
   Genes: YALI1_C25782g [YALI1C25782g]
   MetaNetX MNXR145998

21. prolyl-tRNA synthetase, EC 6.1.1.15
   ATP + L-proline + tRNA(Pro) → H+_p+1 + AMP + diphosphate + Pro-tRNA(Pro)  (cytoplasm)
   Genes: YALI1_D19110g [YALI1D19110g] or YALI1_E05929g [YALI1E05929g]
   MetaNetX MNXR146134

22. seryl-tRNA synthetase, EC 6.1.1.11
   ATP + L-serine + tRNA(Ser) → AMP + diphosphate + Ser-tRNA(Ser)  (cytoplasm)
   Genes: YALI1_B07957g [YALI1B07957g] or YALI1_F03908g [YALI1F03908g]
   MetaNetX MNXR123879

23. threonyl-tRNA synthetase, EC 6.1.1.3
   ATP + L-threonine + tRNA(Thr) → AMP + diphosphate + Thr-tRNA(Thr)  (cytoplasm)
   Genes: COBRAProtein641 [YALI1A09121g] or YALI1_F14882g [YALI1F14882g]
   MetaNetX MNXR146545

24. threonyl-tRNA synthetase, EC 6.1.1.3
   ATP + L-threonine + tRNA(Thr), mitchondrial → AMP + diphosphate + Thr-tRNA(Thr)  (mitochondria)
   Genes: COBRAProtein641 [YALI1A09121g] or YALI1_F14882g [YALI1F14882g]
   MetaNetX MNXR146545

25. tyrosyl-tRNA synthetase, EC 6.1.1.1
   ATP + L-tyrosine + tRNA(Tyr) → AMP + diphosphate + Tyr-tRNA(Tyr)  (cytoplasm)
   Genes: YALI1_C21487g [YALI1C21487g]
   MetaNetX MNXR146615

26. tyrosyl-tRNA synthetase, EC 6.1.1.1
   ATP + L-tyrosine + tRNA(Tyr), mitchondrial → AMP + diphosphate + Tyr-tRNA(Tyr)  (mitochondria)
   Genes: YALI1_E34408g [YALI1E34408g]
   MetaNetX MNXR146615

Subsystem: Aminoacyl-tRNA biosynthesis